One subsystem of SRR9206290.asm1 (Gibbons-Lab/2021_microbiome_course_data), a genome-scale metabolic model of an organism or community that the file does not name: 4 reactions and 2 genes.
The model file names no subsystems; reactions are grouped by the subsystem or pathway that their identifiers have in BiGG, VMH, KEGG or MetaCyc, so a group may be only a fragment of its pathway.

1. Alpha-glucuronidase, de-branching xylan
   H2O + Xylan (4 backbone units, 1 glcur side chain) <=> D-Glucuronate + Xylotetraose  (cytosol)

2. Exo-xylosidase
   3 H2O + Xylotetraose <=> 4 D-Xylose  (cytosol)
   Genes: k141_113_111 or k141_95_170

3. Exo-xylosidase
   2 H2O + Xylotriose <=> 3 D-Xylose  (cytosol)
   Genes: k141_113_111 or k141_95_170

4. Exo-xylosidase
   H2O + Xylobiose <=> 2 D-Xylose  (cytosol)
   Genes: k141_113_111 or k141_95_170

Subsystem: Xylan Metabolism